One subsystem of SRR9220797.asm1 (Gibbons-Lab/2021_microbiome_course_data), a genome-scale metabolic model of an organism or community that the file does not name: 3 reactions and 3 genes.
The model file names no subsystems; reactions are grouped by the subsystem or pathway that their identifiers have in BiGG, VMH, KEGG or MetaCyc, so a group may be only a fragment of its pathway.

1. 2-dehydro-3-deoxy-phosphogluconate aldolase, EC 4.1.3.16, 4.1.3.42
   4 Hydroxy 2 oxoglutarate ⇌ Glyoxylate + Pyruvate  (cytosol)
   Rhea 18169, 18170; KEGG R00470; MetaNetX MNXR97219

2. Glyoxylate oxidase
   Glyoxylate + H2O + NAD+ → 2 H+ + NADH + Oxalate  (cytosol)
   Genes: k141_20_75
   MetaNetX MNXR100304

3. (3R)-3-Hydroxybutanoyl-CoA hydro-lyase, EC 4.2.1.55
   (R)-3-Hydroxybutyryl-CoA ⇌ Crotonoyl-CoA + H2O  (cytosol)
   Genes: k141_28_55 or k141_28_56
   MetaNetX MNXR94890

Genes: k141_20_75, k141_28_55, k141_28_56

Subsystem: Glyoxylate and dicarboxylate metabolism